One subsystem of SRR9220478.asm1 (Gibbons-Lab/2021_microbiome_course_data), a genome-scale metabolic model of an organism or community that the file does not name: 8 reactions and 10 genes.
The model file names no subsystems; reactions are grouped by the subsystem or pathway that their identifiers have in BiGG, VMH, KEGG or MetaCyc, so a group may be only a fragment of its pathway.

- Cellobiose 6 phosphate C12H21O14P + H2O => D-Glucose 6-phosphate + D-Glucose + 2 H+ in the cytosol. 6PHBG_2, encoded by k141_39_186 or k141_39_187.
- H2O + Maltose 6'-phosphate <=> D-Glucose 6-phosphate + D-Glucose in the cytosol. Maltose 6  phosphate glucosidase (EC 3.2.1.122), encoded by k141_39_186 or k141_39_187.
- Cellobiose + H2O <=> 2 D-Glucose in the cytosol. Beta-glucosidase (EC 3.2.1.21, 3.2.1.74), encoded by k141_37_251 or k141_40_17.
- H2O + Sucrose 6-phosphate => Beta-D-fructose + D-Glucose 6-phosphate in the cytosol. FFSD_2, encoded by k141_41_86.
- H2O + Maltose => 2 D-Glucose in the cytosol. Alpha glucosidase (EC 3.2.1.20), encoded by k141_45_8 or k141_46_60.
- Maltose + Phosphate => Beta D Glucose 1 phosphate + D-Glucose in the cytosol. Maltose phosphorylase (EC 2.4.1.8), encoded by k141_13_30.
- Beta D Glucose 1 phosphate => D-Glucose 6-phosphate in the cytosol. PGMT_2, encoded by k141_13_31.
- Maltose + Phosphate => H2O + Maltose 6'-phosphate in the cytosol. MNXR86162, encoded by k141_16_35.

Subsystem: Starch and sucrose metabolism